One subsystem of SRR9222132.asm1 (Gibbons-Lab/2021_microbiome_course_data), a genome-scale metabolic model of an organism or community that the file does not name: 17 reactions and 15 genes.
The model file names no subsystems; reactions are grouped by the subsystem or pathway that their identifiers have in BiGG, VMH, KEGG or MetaCyc, so a group may be only a fragment of its pathway.

- 3-Sulfino-L-alanine + 2-Oxoglutarate + H+ ⇌ 3-Sulfinopyruvate + L-Glutamate in the cytosol. 3-sulfino-alanine transaminase (irreversible) (EC 2.6.1.1), encoded by k141_11_32 or k141_87_5.
- Cys Gly + H2O → L-Cysteine + Glycine in the cytosol. Alanyl aminopeptidase (cys-gly) (EC 3.4.11.1, 3.4.11.2, 3.4.11.23, 3.4.13.-, 3.4.13.18), encoded by k141_118_76 or k141_122_51 or k141_35_107 or (k141_122_144 and k141_35_107).
- L-Cysteine + H2O → Hydrogen sulfide + Ammonium + Pyruvate in the cytosol. Cysteine Desulfhydrase (EC 4.4.1.1, 4.4.1.28, 4.4.1.8), encoded by k141_35_89 or k141_72_18 or k141_72_19.
- O-Acetyl-L-serine + Hydrogen sulfide → Acetate + L-Cysteine + H+ in the cytosol. Cysteine synthase (EC 2.5.1.47, 2.5.1.65), encoded by k141_35_89 or k141_72_5.
- L-Cysteine ⇌ L-Alanine + Sulfur in the cytosol. Cysteine desulfurase, encoded by k141_122_51.
- 2-Oxoglutarate + L-Cysteine → L-Glutamate + Mercaptopyruvate in the cytosol. Cysteine transaminase (EC 2.6.1.1, 2.6.1.3), encoded by k141_11_32 or k141_86_74 or k141_87_5.
- Hydrogen cyanide + Mercaptopyruvate → H+ + Pyruvate + Thiocyanate in the cytosol. 3-mercaptopyruvate sulfurtransferase (EC 2.8.1.2), no gene assigned.
- O-Acetyl-L-serine + Hydrogen sulfide → Acetate + L-Cysteine + H+ in the cytosol. Cysteine synthase (EC 2.5.1.47, 2.5.1.65), encoded by k141_72_5.
- 3-Sulfino-L-alanine + 2-Oxoglutarate + H+ → 3-Sulfinopyruvate + L-Glutamate in the cytosol. ASPA2, encoded by k141_11_32.
- ATP + GTP + H2O + Sulfate → Adenosine 5'-phosphosulfate + GDP + Phosphate + Diphosphate in the cytosol. Sulfate adenyltransferase (EC 2.7.7.4), encoded by k141_86_49.
- Adenosine 5'-phosphosulfate + ATP → ADP + H+ + 3'-Phosphoadenylyl sulfate in the cytosol. Adenylyl-sulfate kinase (EC 2.7.1.25), encoded by k141_86_49.
- 3'-Phosphoadenylyl sulfate + Reduced thioredoxin → 2 H+ + Adenosine 3',5'-bisphosphate + Sulfite + Oxidized thioredoxin in the cytosol. Phosphoadenylyl-sulfate reductase (thioredoxin) (EC 1.8.4.8), encoded by k141_118_143.
- H2O + Adenosine 3',5'-bisphosphate → AMP + Phosphate in the cytosol. 3',5'-bisphosphate nucleotidase (EC 3.1.3.7, 3.1.3.97), encoded by k141_35_99.
- Acetyl-CoA + L-Serine ⇌ O-Acetyl-L-serine + CoA in the cytosol. Serine O-acetyltransferase (EC 2.3.1.30), encoded by k141_33_33.
- O-Acetyl-L-serine + Reduced thioredoxin + Thiosulfate → Acetate + L-Cysteine + H+ + Sulfite + Oxidized thioredoxin in the cytosol. Cysteine synthase  Thiosulfate (EC 2.5.1.47, 2.5.1.49, 4.2.99.8), encoded by k141_35_89 or k141_72_5.
- O-Acetyl-L-serine + Thiosulfate → Acetate + S-Sulfo-L-cysteine in the cytosol. O-acetyl-L-serine sulfhydrylase (EC 2.5.1.47), encoded by k141_72_19 or k141_72_5.
- 2 Reduced glutathione + S-Sulfo-L-cysteine → L-Cysteine + Oxidized glutathione + H+ + Sulfite in the cytosol. S-sulfo-L-cysteine sulfite lyase, no gene assigned.

Genes: k141_11_32, k141_87_5, k141_86_49, k141_35_89, k141_72_5, k141_118_76, k141_122_51, k141_35_107, k141_122_144, k141_35_99, k141_72_18, k141_72_19, k141_86_74, k141_118_143, k141_33_33

Subsystem: Cysteine Metabolism